One subsystem of akk_GCF_018847155.1 (Zhangjyfree/fast-mic-manuscript), a genome-scale metabolic model of an organism or community that the file does not name: 6 reactions and 5 genes.

1. 5-aminolevulinate hydro-lyase (adding 5-aminolevulinate and cyclizing; porphobilinogen-forming), EC 4.2.1.24
   2 5-Aminolevulinate => 2 H2O + H+ + Porphobilinogen  (cytosol)
   Genes: NZ_CP072024_1_1907

2. porphobilinogen:(4-[2-carboxyethyl]-3-[carboxymethyl]pyrrol-2-yl)methyltransferase (hydrolysing), EC 2.5.1.61
   H2O + 4 Porphobilinogen => 4 NH3 + Hydroxymethylbilane  (cytosol)

3. Hydroxymethylbilane hydro-lyase(cyclizing), EC 4.2.1.75
   Hydroxymethylbilane <=> H2O + UroporphyrinogenIII  (cytosol)
   Genes: NZ_CP072024_1_836

4. (S)-4-Amino-5-oxopentanoate 4,5-aminomutase, EC 5.4.3.8
   5-Aminolevulinate <=> L-Glutamate1-semialdehyde  (cytosol)
   Genes: NZ_CP072024_1_1376

5. L-glutamate-semialdehyde: NADP+ oxidoreductase(L-glutamyl-tRNA(Glu)-forming), EC 1.2.1.70
   H+ + NADPH + L-Glutamyl-tRNA-Glu => NADP + L-Glutamate1-semialdehyde + tRNA-Glu  (cytosol)
   Genes: NZ_CP072024_1_147

6. L-Glutamate:tRNA(Glu) ligase (AMP-forming), EC 6.1.1.17
   ATP + L-Glutamate + tRNA-Glu => PPi + H+ + AMP + L-Glutamyl-tRNA-Glu  (cytosol)
   Genes: NZ_CP072024_1_2065

Genes: NZ_CP072024_1_1907, NZ_CP072024_1_1376, NZ_CP072024_1_836, NZ_CP072024_1_147, NZ_CP072024_1_2065

Subsystem: tetrapyrrole biosynthesis I (from glutamate)